One subsystem of Serratia_liquefaciens_S45_bc45__testmultiplegenomes_RAST_fbamodel_SEED_model (TheMEMOLab/SalmonMicrobialGenomeAtlas_SMGA), a genome-scale metabolic model of Serratia liquefaciens: 9 reactions and 16 genes.
The model file names no subsystems; reactions are grouped by the subsystem or pathway that their identifiers have in BiGG, VMH, KEGG or MetaCyc, so a group may be only a fragment of its pathway.

reaction | equation | compartment | EC | gene rule | PMID
isocitrate glyoxylate lyase succinate forming | Isocitrate => Succinate + Glyoxalate | cytosol_0 | 4.1.3.1 | Serratia_liquefaciens_S45_bc45__testmultiplegenomes.RAST.CDS.2353 | -
Glycolate:NAD+ oxidoreductase | NADH + Glyoxalate + H+ => NAD + Glycolate | cytosol_0 | 1.1.1.26, 1.1.1.29, 1.1.99.14 | Serratia_liquefaciens_S45_bc45__testmultiplegenomes.RAST.CDS.5233 | -
4 hydroxy 2 oxoglutarate glyoxylate lyase pyruvate forming | 4-Hydroxy-2-oxoglutarate <=> Pyruvate + Glyoxalate | cytosol_0 | 4.1.3.16, 4.1.3.42 | (Serratia_liquefaciens_S45_bc45__testmultiplegenomes.RAST.CDS.2356 or Serratia_liquefaciens_S45_bc45__testmultiplegenomes.RAST.CDS.4241) and (Serratia_liquefaciens_S45_bc45__testmultiplegenomes.RAST.CDS.2356 or Serratia_liquefaciens_S45_bc45__testmultiplegenomes.RAST.CDS.4241) | -
hydrogen-peroxide:hydrogen-peroxide oxidoreductase | 2 H2O + O2 => 2 H2O2 | cytosol_0 | 1.11.1.21, 1.11.1.6 | Serratia_liquefaciens_S45_bc45__testmultiplegenomes.RAST.CDS.3781 or (Serratia_liquefaciens_S45_bc45__testmultiplegenomes.RAST.CDS.3591 or Serratia_liquefaciens_S45_bc45__testmultiplegenomes.RAST.CDS.3592) | -
hydroxypyruvate aldose ketose isomerase | Hydroxypyruvate <=> Tartronate semialdehyde | cytosol_0 | 5.3.1.22 | Serratia_liquefaciens_S45_bc45__testmultiplegenomes.RAST.CDS.4681 | -
10-Formyltetrahydrofolate amidohydrolase | H2O + 10-Formyltetrahydrofolate => Formate + H+ + Tetrahydrofolate | cytosol_0 | 3.5.1.10 | Serratia_liquefaciens_S45_bc45__testmultiplegenomes.RAST.CDS.4303 | -
Formate:NAD+ oxidoreductase | NAD + Formate => NADH + CO2 | cytosol_0 | 1.17.1.9, 1.2.1.2 | Serratia_liquefaciens_S45_bc45__testmultiplegenomes.RAST.CDS.1837 or Serratia_liquefaciens_S45_bc45__testmultiplegenomes.RAST.CDS.4392 or (Serratia_liquefaciens_S45_bc45__testmultiplegenomes.RAST.CDS.1840 or Serratia_liquefaciens_S45_bc45__testmultiplegenomes.RAST.CDS.1839) or Serratia_liquefaciens_S45_bc45__testmultiplegenomes.RAST.CDS.1838 | -
L-Glutamate:ferredoxin oxidoreductase (transaminating) | 2 L-Glutamate + 2 Oxidizedferredoxin <=> 2-Oxoglutarate + L-Glutamine + 2 H+ + 2 Reducedferredoxin | cytosol_0 | 1.4.7.1 | Serratia_liquefaciens_S45_bc45__testmultiplegenomes.RAST.CDS.267 | -
2-Phosphoglycolate phosphohydrolase | H2O + 2-Phosphoglycolate => Phosphate + Glycolate | cytosol_0 | 3.1.3.18 | Serratia_liquefaciens_S45_bc45__testmultiplegenomes.RAST.CDS.2255 | -

Genes: Serratia_liquefaciens_S45_bc45__testmultiplegenomes.RAST.CDS.2353, Serratia_liquefaciens_S45_bc45__testmultiplegenomes.RAST.CDS.5233, Serratia_liquefaciens_S45_bc45__testmultiplegenomes.RAST.CDS.3781, Serratia_liquefaciens_S45_bc45__testmultiplegenomes.RAST.CDS.3591, Serratia_liquefaciens_S45_bc45__testmultiplegenomes.RAST.CDS.3592, Serratia_liquefaciens_S45_bc45__testmultiplegenomes.RAST.CDS.1837, Serratia_liquefaciens_S45_bc45__testmultiplegenomes.RAST.CDS.4392, Serratia_liquefaciens_S45_bc45__testmultiplegenomes.RAST.CDS.1840, Serratia_liquefaciens_S45_bc45__testmultiplegenomes.RAST.CDS.1839, Serratia_liquefaciens_S45_bc45__testmultiplegenomes.RAST.CDS.1838, Serratia_liquefaciens_S45_bc45__testmultiplegenomes.RAST.CDS.4681, Serratia_liquefaciens_S45_bc45__testmultiplegenomes.RAST.CDS.2356, Serratia_liquefaciens_S45_bc45__testmultiplegenomes.RAST.CDS.4241, Serratia_liquefaciens_S45_bc45__testmultiplegenomes.RAST.CDS.4303, Serratia_liquefaciens_S45_bc45__testmultiplegenomes.RAST.CDS.267, Serratia_liquefaciens_S45_bc45__testmultiplegenomes.RAST.CDS.2255

Subsystem: Glyoxylate and dicarboxylate metabolism